Lipopolysaccharide biosynthesis in Escherichia coli TW07945
Subsystem of AGORA2 Escherichia coli TW07945, a genome-scale metabolic model of Escherichia coli TW07945, version 2.01. It holds 30 reactions and 22 genes.

1. 3-deoxy-D-manno-octulosonic-acid 8-phosphate synthease, reversible, EC 2.5.1.55
   D-Arabinose 5-phosphate + Water + Phosphoenolpyruvate <-> 3-Deoxy-D-manno-octulosonate 8-phosphate + hydrogenphosphate  (cytosol)
   Genes: ECTW07945_RS16915

2. 3-deoxy-manno-octulosonate-8-phosphatase, EC 3.1.3.45
   Water + 3-Deoxy-D-manno-octulosonate 8-phosphate -> 3-Deoxy-D-manno-2-octulosonate + hydrogenphosphate  (cytosol)
   Genes: ECTW07945_RS06195

3. 3-deoxy-manno-octulosonate cytidylyltransferase, EC 2.7.7.38
   CTP + 3-Deoxy-D-manno-2-octulosonate -> CMP-3-deoxy-D-manno-octulosonate + Diphosphate  (cytosol)
   Genes: ECTW07945_RS19620

4. 3-deoxy-D-manno-octulosonic acid transferase, EC 2.4.99.13
   CMP-3-deoxy-D-manno-octulosonate + KDO-lipid IV(A) <-> CMP + proton + KDO(2)-lipid IV(A)  (cytosol)

5. Endotoxin Synthesis (lauroyl transferase), EC 2.3.1.-
   Dodecanoyl-ACP (n-C12:0ACP) + KDO(2)-lipid IV(A) -> acyl carrier protein + KDO(2)-lipid IV(A) with laurate  (cytosol)
   Genes: ECTW07945_RS18115 or ECTW07945_RS10100 or ECTW07945_RS00335 or ECTW07945_RS13565

6. Endotoxin Synthesis (myristoyl transferase), EC 2.3.1.-
   KDO(2)-lipid IV(A) with laurate + Myristoyl-ACP (n-C14:0ACP) -> acyl carrier protein + KDO(2)-lipid (A)  (cytosol)

7. heptosyltransferase I (LPS core synthesis), EC 2.4.1.-
   ADP-L-glycero-D-manno-heptose + KDO(2)-lipid (A) -> ADP + proton + heptosyl-kdo2-lipidA  (cytosol)
   Genes: ECTW07945_RS04105

8. heptosyltransferase II (LPS core synthesis), EC 2.4.1.-
   ADP-L-glycero-D-manno-heptose + heptosyl-kdo2-lipidA -> ADP + proton + heptosyl-heptosyl-kdo2-lipidA  (cytosol)
   Genes: ECTW07945_RS04110

9. LPS heptose kinase I (LPS core synthesis), EC 2.7.1.166
   ATP + heptosyl-heptosyl-kdo2-lipidA -> ADP + proton + phospho-heptosyl-heptosyl-kdo2-lipidA  (cytosol)
   Genes: ECTW07945_RS04080

10. heptosyltransferase III (LPS core synthesis), EC 2.4.1.-
   ADP-L-glycero-D-manno-heptose + phospho-heptosyl-heptosyl-kdo2-lipidA -> ADP + proton + heptosyl-phospho-heptosyl-heptosyl-kdo2-lipidA  (cytosol)
   Genes: ECTW07945_RS04070

11. LPS heptose kinase II (LPS core synthesis), EC 2.7.1.167
   ATP + heptosyl-phospho-heptosyl-heptosyl-kdo2-lipidA -> ADP + proton + phospho-heptosyl-phospho-heptosyl-heptosyl-kdo2-lipidA  (cytosol)
   Genes: ECTW07945_RS0127710

12. 3-deoxy-D-manno-octulosonic acid transferase III (LPS core biosynthesis), EC 2.4.99.12
   CMP-3-deoxy-D-manno-octulosonate + phospho-heptosyl-phospho-heptosyl-heptosyl-kdo2-lipidA -> CMP + proton + kdo-phospho-heptosyl-phospho-heptosyl-heptosyl-kdo2-lipidA  (cytosol)

13. rhamnosyltransferase I (LPS core biosynthesis), EC 2.4.1.-
   dTDP-L-rhamnose + kdo-phospho-heptosyl-phospho-heptosyl-heptosyl-kdo2-lipidA -> dTDP + proton + inner core oligosaccharide lipid A (E coli)  (cytosol)

14. glucosyltransferase I (LPS core synthesis), EC 2.4.1.-
   inner core oligosaccharide lipid A (E coli) + UDPglucose -> glucosyl-inner core oligosaccharide lipid A + proton + UDP  (cytosol)
   Genes: ECTW07945_RS04075

15. galactosyltransferase I (LPS core synthesis), EC 2.4.1.-
   glucosyl-inner core oligosaccharide lipid A + UDPglucose -> galactosyl-glucosyl-inner core oligosaccharide lipid A + proton + UDP  (cytosol)

16. glucosyltransferase II (LPS core synthesis), EC 2.4.1.-
   galactosyl-glucosyl-inner core oligosaccharide lipid A + UDPglucose -> glucosyl-galactosyl-glucosyl-inner core oligosaccharide lipid A + proton + UDP  (cytosol)
   Genes: ECTW07945_RS04085

17. glucosyltransferase III (LPS core synthesis), EC 2.4.1.-
   glucosyl-galactosyl-glucosyl-inner core oligosaccharide lipid A + UDPglucose -> glucosyl-glucosyl-galactosyl-glucosyl-inner core oligosaccharide lipid A + proton + UDP  (cytosol)

18. heptosyltransferase IV (LPS core synthesis), EC 2.4.1.56
   ADP-L-glycero-D-manno-heptose + glucosyl-glucosyl-galactosyl-glucosyl-inner core oligosaccharide lipid A -> ADP + core oligosaccharide lipid A + proton  (cytosol)
   Genes: ECTW07945_RS04095

19. 3-deoxy-D-manno-octulosonic acid transferase, EC 2.4.99.12
   CMP-3-deoxy-D-manno-octulosonate + 2,3,23-Tetrakis(beta-hydroxymyristoyl)-D-glucosaminyl-1,6-beta-D-glucosamine 1,4-bisphosphate -> CMP + proton + KDO-lipid IV(A)  (cytosol)

20. sedoheptulose 7-phosphate isomerase (reversible), EC 5.3.1.-
   Sedoheptulose 7-phosphate <-> D-Glycero-D-manno-heptose 7-phosphate  (cytosol)

21. D-glycero-D-manno-heptose 7-phosphate kinase, EC 2.7.1.167, 2.7.7.70
   ATP + D-Glycero-D-manno-heptose 7-phosphate -> ADP + D-Glycero-D-manno-heptose 1,7-bisphosphate + proton  (cytosol)

22. D-glycero-D-manno-heptose 1,7-bisphosphate phosphatase, EC 3.1.3.82, 3.1.3.83
   D-Glycero-D-manno-heptose 1,7-bisphosphate + Water -> D-Glycero-D-manno-heptose 1-phosphate + hydrogenphosphate  (cytosol)
   Genes: ECTW07945_RS23375

23. D-glycero-D-manno-hepose 1-phosphate adenyltransferase, EC 2.7.1.167, 2.7.7.70
   ATP + D-Glycero-D-manno-heptose 1-phosphate + proton -> ADP-D-glycero-D-manno-heptose + Diphosphate  (cytosol)

24. ADP-D-glycero-D-manno-heptose epimerase, EC 5.1.3.20
   ADP-D-glycero-D-manno-heptose -> ADP-L-glycero-D-manno-heptose  (cytosol)
   Genes: ECTW07945_RS04115

25. dTDP-4-dehydrorhamnose reductase, reversible, EC 1.1.1.133
   dTDP-4-dehydro-6-deoxy-L-mannose(2-) + proton + Nicotinamide adenine dinucleotide phosphate - reduced <-> dTDP-L-rhamnose + Nicotinamide adenine dinucleotide phosphate  (cytosol)

26. UDP-3-O-acetylglucosamine deacetylase, EC 3.5.1.108
   Water + UDP-3-O-(3-hydroxytetradecanoyl)-N-acetylglucosamine -> Acetate + UDP-3-O-(3-hydroxytetradecanoyl)-D-glucosamine  (cytosol)
   Genes: ECTW07945_RS23870

27. UDP-3-O-(3-hydroxymyristoyl)glucosamine acyltransferase, EC 2.3.1.191
   (R)-3-Hydroxytetradecanoyl-[acyl-carrier protein] + UDP-3-O-(3-hydroxytetradecanoyl)-D-glucosamine -> acyl carrier protein + proton + UDP-2,3-bis(3-hydroxytetradecanoyl)glucosamine  (cytosol)
   Genes: ECTW07945_RS23480

28. Lipid A disaccaride synthase, EC 2.4.1.182
   2,3-Bis(3-hydroxytetradecanoyl)-beta-D-glucosaminyl 1-phosphate + UDP-2,3-bis(3-hydroxytetradecanoyl)glucosamine -> proton + Lipid A Disaccharide + UDP  (cytosol)
   Genes: ECTW07945_RS23465

29. Tetraacyldisaccharide 4kinase, EC 2.7.1.130
   ATP + Lipid A Disaccharide -> ADP + proton + 2,3,23-Tetrakis(beta-hydroxymyristoyl)-D-glucosaminyl-1,6-beta-D-glucosamine 1,4-bisphosphate  (cytosol)
   Genes: ECTW07945_RS19635

30. UDP-sugar hydrolase, EC 3.6.1.45
   Water + UDP-2,3-bis(3-hydroxytetradecanoyl)glucosamine -> 2 proton + 2,3-Bis(3-hydroxytetradecanoyl)-beta-D-glucosaminyl 1-phosphate + UMP  (cytosol)
   Genes: ECTW07945_RS21690